Path2Models BMID000000141463: Valine, leucine and isoleucine degradation
Organism: Streptococcus pyogenes serotype M18 (strain MGAS8232)
15 reactions and 10 genes.
The model assigns no subsystems; reactions are grouped by the KEGG pathway of their KEGG reaction, so a group may be only a fragment of its pathway. Arrows are two-way because the pipeline did not curate directions.

reaction | equation | compartment | EC | gene rule | PMID
MNXR5949_i: L-Isoleucine:oxygen oxidoreductase (deaminating) | H2O + L-isoleucine zwitterion + dioxygen <-> NH4(+) + hydrogen peroxide + (S)-3-methyl-2-oxovalerate | intracellular | 1.4.3.2 | spyM18_0969 | -
MNXR31743_i: L-Isoleucine:2-oxoglutarate aminotransferase | 2-oxoglutarate + L-isoleucine zwitterion <-> (S)-3-methyl-2-oxovalerate + L-glutamate | intracellular | 2.6.1.42, 2.6.1.67 | spyM18_0969 or MetaCyc_GHJG_830_MONOMER | -
MNXR60447_i: R07603 | 2 H(+) + (S)-3-methyl-2-oxovalerate + Thiamine diphosphate <-> CO(2) + 2-Methyl-1-hydroxybutyl-TPP | intracellular | 1.2.4.4 | spyM18_1013 | -
MNXR60448_i: R07604 | H(+) + [Dihydrolipoyllysine-residue (2-methylpropanoyl)transferase] S-(2-methylbutanoyl)dihydrolipoyllysine + Thiamine diphosphate <-> 2-Methyl-1-hydroxybutyl-TPP + Enzyme N6-(lipoyl)lysine | intracellular | 1.2.4.4 | spyM18_1013 | -
MNXR60456_i: enzyme N6-(dihydrolipoyl)lysine:NAD+ oxidoreductase | H(+) + NADH(2-) + Enzyme N6-(lipoyl)lysine <-> dihydrolipoylprotein + NAD(+) | intracellular | 1.8.1.4 | spyM18_1013 or spyM18_1009 or spyM18_1010 or spyM18_1011 | -
MNXR59455_i: (S)-2-methylbutanoyl-CoA:enzyme N6-(dihydrolipoyl)lysine S-(2-methylbutanoyl)transferase | dihydrolipoylprotein + 2-methylbutanoyl-CoA <-> CoA + [Dihydrolipoyllysine-residue (2-methylpropanoyl)transferase] S-(2-methylbutanoyl)dihydrolipoyllysine | intracellular | 2.3.1.168 | spyM18_1013 | -
MNXR5732_i: L-leucine:NAD+ oxidoreductase (deaminating) | H(+) + NADH(2-) + NH4(+) + 4-methyl-2-oxopentanoate <-> L-leucine zwitterion + H2O + NAD(+) | intracellular | 1.4.1.9 | spyM18_0969 | -
MNXR31792_i: L-Leucine:2-oxoglutarate aminotransferase | 4-methyl-2-oxopentanoate + L-glutamate <-> L-leucine zwitterion + 2-oxoglutarate | intracellular | 2.6.1.42, 2.6.1.6, 2.6.1.67 | spyM18_0969 or MetaCyc_GHJG_830_MONOMER | -
MNXR32586_i: L-Valine:2-oxoglutarate aminotransferase | 3-methyl-2-oxobutanoate + L-glutamate <-> L-valine zwitterion + 2-oxoglutarate | intracellular | 2.6.1.42, 2.6.1.6 | spyM18_0969 or spyM18_1849 or MetaCyc_GHJG_830_MONOMER | -
MNXR30457_i: L-3-amino-isobutanoate:2-oxoglutarate aminotransferase | 2-oxoglutarate + (S)-3-aminoisobutyric acid zwitterion <-> L-glutamate + (S)-methylmalonate semialdehyde | intracellular | 2.6.1.22 | - | -
MNXR2960_i: 3-Hydroxy-2-methylpropanoate:NAD+ oxidoreductase | 3-hydroxy-2-isobutyrate + NAD(+) <-> H(+) + NADH(2-) + (S)-methylmalonate semialdehyde | intracellular | 1.1.1.31, 1.1.1.35 | - | -
MNXR14818_i: L-Valine:NAD+ oxidoreductase(deaminating) | H(+) + NADH(2-) + NH4(+) + 3-methyl-2-oxobutanoate <-> L-valine zwitterion + H2O + NAD(+) | intracellular | 1.4.1.23, 1.4.1.9 | spyM18_0969 or spyM18_1849 | -
MNXR341_i: Acetyl-CoA:acetyl-CoA C-acetyltransferase | CoA + acetoacetyl-CoA(4-) <-> 2 acetyl-CoA(4-) | intracellular | 2.3.1.16, 2.3.1.9 | spyM18_0136 or spyM18_1645 | -
MNXR2982_i: acetyl-CoA:acetoacetyl-CoA C-acetyltransferase (thioester-hydrolysing, carboxymethyl-forming) | H(+) + CoA + (3S)-3-hydroxy-3-methylglutaryl-CoA(5-) <-> acetoacetyl-CoA(4-) + H2O + acetyl-CoA(4-) | intracellular | 2.3.3.10, 4.1.3.5 | spyM18_0942 | -
MNXR2984_i: (S)-3-hydroxy-3-methylglutaryl-CoA acetoacetate-lyase (acetyl-CoA-forming) | acetoacetate + acetyl-CoA(4-) <-> (3S)-3-hydroxy-3-methylglutaryl-CoA(5-) | intracellular | 4.1.3.4 | - | -